Path2Models BMID000000142056: Fatty acid elongation
Organism: Desulfovibrio piezophilus (strain DSM 21447 / JCM 15486 / C1TLV30)
1 reaction and 3 genes.
The model assigns no subsystems; reactions are grouped by the KEGG pathway of their KEGG reaction, so a group may be only a fragment of its pathway. Arrows are two-way because the pipeline did not curate directions.

reaction | equation | compartment | EC | gene rule | PMID
Palmitoyl-CoA hydrolase | H2O + palmitoyl-CoA <=> H(+) + palmitate + CoA | intracellular | 3.1.2.2, 3.1.2.22 | BN4_10089 or BN4_10961 or BN4_12643 | -

Genes: BN4_10089, BN4_10961, BN4_12643